Pathway: Biosynthesis of cofactors - Mycoplasma tullyi
KEGG pathway mtuy01240
Organism: Mycoplasma tullyi (Prokaryotes > Bacteria > Mycoplasmatota > Mycoplasma)
Genes are placed on KEGG's reference pathway by orthology. The organism may not use every step.
Class: Pathway map

[Pyrimidine ribonucleotide biosynthesis, UMP => UDP/UTP,CDP/CTP (module M00052, partly present)]
Step 1: UMP <=> UDP. ATP + UMP <=> ADP + UDP (R00158, EC 2.7.4.22). Catalysed by uridylate kinase: pyrH (H3143_00455).
Step 2: UDP <=> UTP. Reaction R00156. No gene is listed for this step.
Step 3: UTP => CTP. ATP + UTP + Ammonia <=> ADP + Orthophosphate + CTP (R00571, EC 6.3.4.2). Catalysed by CTP synthase: H3143_00900. Alternatively: ATP + UTP + L-Glutamine + H2O <=> ADP + Orthophosphate + CTP + L-Glutamate (R00573, EC 6.3.4.2). Catalysed by CTP synthase: H3143_00900.
Step 4: CTP <=> CDP. Reaction R00570. No gene is listed for this step.

[C1-unit interconversion, prokaryotes (module M00140, partly present)]
Step 1: Tetrahydrofolate => 5,10-Methylenetetrahydrofolate. 5,10-Methylenetetrahydrofolate + Glycine + H2O <=> Tetrahydrofolate + L-Serine (R00945, EC 2.1.2.1). Catalysed by glycine hydroxymethyltransferase: H3143_01345.
Step 2: 5,10-Methylenetetrahydrofolate <=> 5,10-Methenyltetrahydrofolate. 5,10-Methylenetetrahydrofolate + NADP+ <=> 5,10-Methenyltetrahydrofolate + NADPH (R01220, EC 1.5.1.5). Catalysed by methylenetetrahydrofolate dehydrogenase (NADP+) / methenyltetrahydrofolate cyclohydrolase: H3143_03395.
Step 3: 5,10-Methenyltetrahydrofolate <=> 10-Formyltetrahydrofolate. 5,10-Methenyltetrahydrofolate + H2O <=> 10-Formyltetrahydrofolate + H+ (R01655, EC 3.5.4.9). Catalysed by methylenetetrahydrofolate dehydrogenase (NADP+) / methenyltetrahydrofolate cyclohydrolase: H3143_03395.
Step 4: 10-Formyltetrahydrofolate => Tetrahydrofolate. Reaction R00943. No gene is listed for this step.

[Further reactions]
- L-Glutamate => L-Glutamyl-tRNA(Glu). tRNA(Glu) + L-Glutamate + ATP <=> L-Glutamyl-tRNA(Glu) + Diphosphate + AMP (R05578, EC 6.1.1.24). Catalysed by nondiscriminating glutamyl-tRNA synthetase: H3143_03390.
- 5-Amino-6-(5'-phospho-D-ribitylamino)uracil => 5-Amino-6-(1-D-ribitylamino)uracil. 5-Amino-6-(5'-phospho-D-ribitylamino)uracil + H2O <=> 5-Amino-6-(1-D-ribitylamino)uracil + Orthophosphate (R07280, EC 3.1.3.104). Catalysed by 5-amino-6-(5-phospho-D-ribitylamino)uracil phosphatase: H3143_02740.
- Adenylyl-[sulfur-carrier protein] => Thiocarboxy-[sulfur-carrier protein]. [Enzyme]-S-sulfanylcysteine + Adenylyl-[sulfur-carrier protein] + Reduced acceptor <=> AMP + Thiocarboxy-[sulfur-carrier protein] + [Enzyme]-cysteine + Acceptor (R07461, EC 2.8.1.4). Catalysed by tRNA uracil 4-sulfurtransferase: thiI (H3143_02485).
- Nicotinate D-ribonucleotide => Deamino-NAD+. ATP + Nicotinate D-ribonucleotide <=> Diphosphate + Deamino-NAD+ (R03005, EC 2.7.7.18). Catalysed by nicotinate-nucleotide adenylyltransferase: H3143_02015.
- D-Fructose 6-phosphate => D-Mannose 6-phosphate. D-Mannose 6-phosphate <=> D-Fructose 6-phosphate (R00772, EC 5.3.1.8). Catalysed by mannose-6-phosphate isomerase: H3143_03320.
- Dephospho-CoA => CoA. ATP + Dephospho-CoA <=> ADP + CoA (R00130, EC 2.7.1.24). Catalysed by dephospho-CoA kinase: coaE (H3143_01160).
- 3-Aminopropanal => beta-Alanine. 3-Aminopropanal + NAD+ + H2O <=> beta-Alanine + NADH + H+ (R00904, EC 1.2.1.3). Catalysed by aldehyde dehydrogenase (NAD+): H3143_03380.
- AMP => ADP. ATP + AMP <=> 2 ADP (R00127, EC 2.7.4.3). Catalysed by adenylate kinase: H3143_00350.
- GTP => 7,8-Dihydroneopterin 3'-triphosphate. GTP + H2O <=> 7,8-Dihydroneopterin 3'-triphosphate + Formate (R00424, EC 3.5.4.16). Catalysed by GTP cyclohydrolase I: H3143_01825.
- NAD+ => NADP+. ATP + NAD+ <=> ADP + NADP+ (R00104, EC 2.7.1.23). Catalysed by NAD+ kinase: H3143_02725.
- Enzyme N6-(dihydrolipoyl)lysine <=> Enzyme N6-(lipoyl)lysine. Enzyme N6-(dihydrolipoyl)lysine + NAD+ <=> Enzyme N6-(lipoyl)lysine + NADH + H+ (R07618, EC 1.8.1.4). Catalysed by dihydrolipoyl dehydrogenase: lpdA (H3143_02405).
- L-Methionine => S-Adenosyl-L-methionine. Orthophosphate + Diphosphate + S-Adenosyl-L-methionine <=> ATP + L-Methionine + H2O (R00177, EC 2.5.1.6). Catalysed by S-adenosylmethionine synthetase: H3143_02330.
- Octanoic acid => [Lipoyl-carrier protein E2]-N6-octanoyl-L-lysine. ATP + Octanoic acid + Lipoyl-carrier protein E2 <=> [Lipoyl-carrier protein E2]-N6-octanoyl-L-lysine + AMP + Diphosphate (R12429, EC 6.3.1.20). Catalysed by lipoate---protein ligase: H3143_02400.
